One subsystem of allOutput (diCenzo-GC/S_meliloti_pSymA_swapping), a genome-scale metabolic model of an organism or community that the file does not name: 19 reactions and 20 genes.
The model file names no subsystems; reactions are grouped by the subsystem or pathway that their identifiers have in BiGG, VMH, KEGG or MetaCyc, so a group may be only a fragment of its pathway.

1. L-Aspartate:2-oxoglutarate aminotransferase, EC 2.6.1.57, 2.6.1.78
   Oxaloacetate + Pretyrosine <=> Prephenate + L-Aspartate  (cytosol)
   Genes: Annotated_BL225C.CDS.7813 or Annotated_BL225C.CDS.9625 or Annotated_BL225C.CDS.11992

2. Prephenate hydro-lyase (decarboxylating), EC 4.2.1.51, 4.2.1.91
   H+ + Prephenate => H2O + CO2 + Phenylpyruvate  (cytosol)
   Genes: Annotated_BL225C.CDS.10465

3. Prephenate:NAD+ oxidoreductase(decarboxylating), EC 1.3.1.12
   NAD + Prephenate => NADH + CO2 + p-hydroxyphenylpyruvate  (cytosol)
   Genes: Annotated_BL225C.CDS.9624

4. Prephenate:NADP+ oxidoreductase(decarboxylating), EC 1.3.1.13
   NADP + Prephenate => NADPH + CO2 + p-hydroxyphenylpyruvate  (cytosol)
   Genes: Annotated_BL225C.CDS.9624

5. Phosphoenolpyruvate:D-erythrose-4-phosphate, EC 2.5.1.54, 4.1.2.15
   H2O + Phosphoenolpyruvate + D-Erythrose4-phosphate => H+ + Phosphate + DAHP  (cytosol)
   Genes: Annotated_BL225C.CDS.8738

6. 2-Dehydro-3-deoxy-D-arabino-heptonate 7-phosphate phosphate-lyase, EC 4.2.3.4
   DAHP => H+ + Phosphate + 5-Dehydroquinate  (cytosol)
   Genes: Annotated_BL225C.CDS.9640

7. 3-Dehydroquinate hydro-lyase, EC 4.2.1.10
   5-Dehydroquinate => H2O + 3-Dehydroshikimate  (cytosol)
   Genes: Annotated_BL225C.CDS.8086

8. Shikimate:NADP+ 5-oxidoreductase, EC 1.1.1.25, 1.1.1.282
   NADP + Shikimate <=> NADPH + H+ + 3-Dehydroshikimate  (cytosol)
   Genes: Annotated_BL225C.CDS.10245 or Annotated_BL225C.CDS.13336

9. ATP:shikimate 3-phosphotransferase, EC 2.7.1.71
   ATP + Shikimate <=> ADP + 3-phosphoshikimate  (cytosol)
   Genes: Annotated_BL225C.CDS.9641

10. Phosphoenolpyruvate:3-phosphoshikimate, EC 2.5.1.19
   Phosphoenolpyruvate + 3-phosphoshikimate => H+ + Phosphate + 5-O--1-Carboxyvinyl-3-phosphoshikimate  (cytosol)
   Genes: Annotated_BL225C.CDS.10494

11. 5-O-(1-Carboxyvinyl)-3-phosphoshikimate phosphate-lyase, EC 4.2.3.5
   5-O--1-Carboxyvinyl-3-phosphoshikimate => H+ + Phosphate + Chorismate  (cytosol)
   Genes: Annotated_BL225C.CDS.7658

12. Chorismate pyruvatemutase, EC 5.4.99.5
   Chorismate => Prephenate  (cytosol)
   Genes: Annotated_BL225C.CDS.10148

13. Chorismate pyruvate-lyase (amino-accepting), EC 4.1.3.27
   NH3 + Chorismate => H2O + H+ + Pyruvate + Anthranilate  (cytosol)
   Genes: Annotated_BL225C.CDS.9343 and Annotated_BL225C.CDS.9343

14. N-(5-Phospho-D-ribosyl)anthranilate:pyrophosphate, EC 2.4.2.18
   PRPP + Anthranilate => PPi + N-5-phosphoribosyl-anthranilate  (cytosol)
   Genes: Annotated_BL225C.CDS.8546

15. N-(5-Phospho-beta-D-ribosyl)anthranilate ketol-isomerase, EC 5.3.1.24
   N-5-phosphoribosyl-anthranilate <=> 1-(2-carboxyphenylamino)-1-deoxyribulose 5-phosphate  (cytosol)
   Genes: Annotated_BL225C.CDS.10268

16. 1-(2-Carboxyphenylamino)-1-deoxy-D-ribulose-5-phosphate, EC 4.1.1.48
   H+ + 1-(2-carboxyphenylamino)-1-deoxyribulose 5-phosphate => H2O + CO2 + Indoleglycerol phosphate  (cytosol)
   Genes: Annotated_BL225C.CDS.8547

17. (1S,2R)-1-C-(indol-3-yl)glycerol 3-phosphate, EC 4.1.2.8, 4.2.1.20
   Indoleglycerol phosphate <=> Glyceraldehyde3-phosphate + indol  (cytosol)
   Genes: Annotated_BL225C.CDS.10270 and Annotated_BL225C.CDS.10269

18. L-Serine hydro-lyase (adding indoleglycerol-phosphate), EC 4.2.1.122, 4.2.1.20
   L-Serine + indol => H2O + L-Tryptophan  (cytosol)
   Genes: Annotated_BL225C.CDS.10270 and Annotated_BL225C.CDS.10269

19. Chorismate pyruvate-lyase (amino-accepting), EC 4.1.3.27
   L-Glutamine + Chorismate => H+ + Pyruvate + L-Glutamate + Anthranilate  (cytosol)
   Genes: Annotated_BL225C.CDS.9343 and Annotated_BL225C.CDS.9343

Subsystem: Phenylalanine, tyrosine and tryptophan biosynthesis